One subsystem of Enterobacter-Hormaechei (paromita98/RECONSTRUCTION-OF-GENOME-SCALE-METABOLIC-MODEL), a genome-scale metabolic model of Enterobacter hormaechei: 9 reactions and 4 genes.

- ATP + FMN <-> PPi + FAD in the cytosol. ATP:FMN adenylyltransferase (EC 2.7.7.2), no gene assigned.
- H2O + H+ + 2,5-Diamino-6-(5'-phosphoribosylamino)-4-pyrimidineone -> NH3 + 5-Amino-6--5-phosphoribosylaminouracil in the cytosol. 2,5-Diamino-6-hydroxy-4-(5-phosphoribosylamino)-pyrimidine 2-aminohydrolase (EC 3.5.4.26), encoded by NZ_CP035385_1_1003253_1004329.
- D-Ribulose5-phosphate -> H+ + Formate + 3-4-dihydroxy-2-butanone4-phosphate in the cytosol. D-ribulose 5-phosphate formate-lyase (L-3,4-dihydroxybutan-2-one 4-phosphate-forming) (EC 4.1.99.12), encoded by NZ_CP035385_1_4075442_4074804.
- 4--1-D-Ribitylamino-5-aminouracil + 3-4-dihydroxy-2-butanone4-phosphate <-> 2 H2O + Phosphate + H+ + 6-7-Dimethyl-8--1-D-ribityllumazine in the cytosol. 5-amino-6-(D-ribitylamino)uracil butanedionetransferase (EC 2.5.1.78), encoded by NZ_CP035385_1_1004444_1004908.
- H+ + 2 6-7-Dimethyl-8--1-D-ribityllumazine -> Riboflavin + 4--1-D-Ribitylamino-5-aminouracil in the cytosol. 6,7-Dimethyl-8-(1-D-ribityl)lumazine:6,7-dimethyl-8-(1-D-ribityl)lumazine 2,3-butanediyltransferase (EC 2.5.1.9), encoded by NZ_CP035385_1_2012741_2013337.
- H+ + NADH + 2,5-Diamino-6-(5'-phosphoribosylamino)-4-pyrimidineone <-> NAD + 2,5-diamino-6-ribitylamino-4(3H)-pyrimidinone 5'-phosphate in the cytosol. 2,5-diamino-6-(5-phospho-D-ribitylamino)pyrimidin-4(3H)-one:NAD+ 1'-oxidoreductase (EC 1.1.1.302), no gene assigned.
- H+ + NADPH + 2,5-Diamino-6-(5'-phosphoribosylamino)-4-pyrimidineone <-> NADP + 2,5-diamino-6-ribitylamino-4(3H)-pyrimidinone 5'-phosphate in the cytosol. 2,5-diamino-6-(5-phospho-D-ribitylamino)pyrimidin-4(3H)-one:NADP+ 1'-oxidoreductase (EC 1.1.1.302), no gene assigned.
- H2O + H+ + 2,5-diamino-6-ribitylamino-4(3H)-pyrimidinone 5'-phosphate -> NH3 + 5-Amino-6--5-phosphoribitylaminouracil in the cytosol. 2,5-diamino-6-ribitylamino-4(3H)-pyrimidinone 5'-phosphate deaminase (EC 3.5.4.26), encoded by NZ_CP035385_1_1003253_1004329.
- H2O + 5-Amino-6--5-phosphoribitylaminouracil -> Phosphate + 4--1-D-Ribitylamino-5-aminouracil in the cytosol. pyrimidine phosphatase (EC 3.1.3.104), no gene assigned.

Genes: NZ_CP035385_1_2012741_2013337, NZ_CP035385_1_1003253_1004329, NZ_CP035385_1_1004444_1004908, NZ_CP035385_1_4075442_4074804

Subsystem: flavin biosynthesis II (archaea)